Pathway: beta-Lactam resistance - Legionella pneumophila subsp. pneumophila ATCC 43290 (serogroup 12)
KEGG pathway lpe01501
Organism: Legionella pneumophila subsp. pneumophila ATCC 43290 (serogroup 12) (Prokaryotes > Bacteria > other Gammaproteobacteria > Legionella)
Projected from a reference pathway through KEGG orthologs, so not all of it need apply to this organism.
Class: Human Diseases > Drug resistance: antimicrobial

The beta-lactam antibiotics are the most widely used group of antibiotics, which exert their effect by interfering with the structural crosslinking of peptidoglycans in bacterial cell walls. Over the past decades, a rapid increase in the number of beta-lactam-resistant clinical isolates is observed. Bacterial resistance to beta-lactam antibiotics can be achieved by any of the following strategies: producing inactivating enzymes called beta-lactamases, altering the beta-lactam targets of penicillin-binding proteins (PBPs), reducing transport of beta-lactams into the periplasmic space via changes in porins, and using the mechanisms for exclusion of beta-lactams by way of efflux pumps. Resistance may result from intrinsic properties of organisms, through gene mutations, and through plasmid- and transposon-specified genes.

Interactions and regulation (reference wiring, genes placed by orthology)
* Key: -> activation, -| inhibition, => induced expression, =| repressed expression, --- binding, -+- dissociation, ..> indirect effect, -/- lost interaction, ... state change.
* lp12_1172 [nagZ]/lp12_0906 [nagZ] -| lp12_1558 [blaI] (indirect effect)
* lp12_2405 [ampC] -| beta-Lactam antibiotics
* beta-Lactam antibiotics -| lp12_0947 [mrcA]; lp12_1313 [mrdA]; lp12_0938 [ftsI]; the complex of lp12_0729 [acrB] + lp12_0730 [acrA] + lp12_0708 [tolC] group (lp12_0708 [tolC], lp12_2914 [tolC], lp12_0259 [oprM], lp12_0432 [oprM])
* beta-Lactam antibiotics -> lp12_0813 [ampG] (indirect effect)
* lp12_0813 [ampG] -> lp12_1172 [nagZ]/lp12_0906 [nagZ] (indirect effect)
* lp12_1556 [blaOXA-29] -| beta-Lactam antibiotics

Genes
* lp12_0813: beta lactamase induction signal transducer AmpG [K08218]
* lp12_1172: glycosyl hydrolase family 3 [K01207; EC 3.2.1.52]
* lp12_0906: glycosyl hydrolase [K01207; EC 3.2.1.52]
* lp12_2405: AMPC cephalosporinase [K01467; EC 3.5.2.6]
* lp12_1558: hypothetical protein [K02171]
* lp12_0730: RND efflux membrane fusion protein, acriflavin resistance protein E [K03585]
* lp12_0729: multidrug resistance protein [K18138]
* lp12_0259: outer membrane channel protein [K18139]
* lp12_0432: outer membrane efflux protein [K18139]
* lp12_0708: outer membrane protein TolC [K12340]
* lp12_2914: outer membrane efflux protein [K12340]
* lp12_0947: penicillin binding protein 1A [K05366; EC 2.4.99.28, 3.4.16.4]
* lp12_1313: penicillin binding protein 2 [K05515; EC 3.4.16.4]
* lp12_0938: penicillin binding protein 3 [K03587; EC 3.4.16.4]
* lp12_1556: beta-lactamase AmpS [K22352; EC 3.5.2.6]
